Glycerophospholipid metabolism in an organism or community that the file does not name
Subsystem of model (LabFisUFV/KmarxianusEthanol), a genome-scale metabolic model of an organism or community that the file does not name. It holds 7 reactions and 5 genes.

reaction | equation | compartment | EC | gene rule | PMID
r_0357_EXP_2: Acyl-CoA:glycerone-phosphate O-acyltransferase | dihydroxyacetone phosphate + acyl-CoA + 1.15812 prot_W0T7L9 → CoA + acylglycerone phosphate | cytoplasm | - | KLMA_30327 | -
r_0378: acylglycerone phosphate[c]+H+[c]+NADPH[c]=>1-acyl-sn-glycerol 3-phosphate[c]+NADP(+)[c] | H+ + NADPH + acylglycerone phosphate + 2.14912 prot_W0TFL8 → NADP(+) + 1-acyl-sn-glycerol 3-phosphate | cytoplasm | - | KLMA_60542 | -
r_0366: CTP:phosphatidate cytidyltransferase | CTP + H+ + phosphatidate + 1.14789 prot_W0TFG2 → diphosphate + CDP-diacylglycerol | cytoplasm | - | KLMA_60275 | -
r_0373_EXP_1: Phsophatidyl-L-serine carboxy-lyase | phosphatidyl-L-serine + 2.73875 prot_W0TAT2 → CO2 + phosphatidylethanolamine | cytoplasm | - | KLMA_20751 | -
r_0375_EXP_2: S-Adenosyl-L-methionine:phosphatidylethanolamine N-methyltransferase | phosphatidylethanolamine + S-adenosyl-L-methionine + 0.0862185 prot_W0T7G3 → 2 H+ + S-adenosyl-L-homocysteine + phosphatidyl-N-methylethanolamine | cytoplasm | - | KLMA_30035 | -
r_0381: S-Adenosyl-L-methionine:phosphatidyl-N-methylethanolamine N-methyltransferase | S-adenosyl-L-methionine + phosphatidyl-N-methylethanolamine + 0.226936 prot_W0T7G3 → S-adenosyl-L-homocysteine + phosphatidyl-N-dimethylethanolamine | cytoplasm | - | KLMA_30035 | -
r_0362: S-Adenosyl-L-methionine:phosphatidyl-N-dimethylethanolamine N-methyltransferase | S-adenosyl-L-methionine + phosphatidyl-N-dimethylethanolamine + 0.226936 prot_W0T7G3 → phosphatidylcholine + S-adenosyl-L-homocysteine | cytoplasm | - | KLMA_30035 | -

Genes: KLMA_30327, KLMA_30035, KLMA_60275, KLMA_20751, KLMA_60542